One subsystem of Path2Models BMID000000142555, a genome-scale metabolic model of Helicobacter pylori PeCan18: 17 reactions and 12 genes.
The model assigns no subsystems; reactions are grouped by the KEGG pathway of their KEGG reaction, so a group may be only a fragment of its pathway. Arrows are two-way because the pipeline did not curate directions.

reaction | equation | compartment | EC | gene rule | PMID
7,8-dihydropteroate:L-glutamate ligase (ADP-forming) | H(+) + dihydrofolate(2-) + ADP + phosphate ⇌ ATP + L-glutamate + 7,8-dihydropteroate | intracellular | 6.3.2.12, 6.3.2.17 | HPPC18_07755 | -
2-amino-4-hydroxy-6-hydroxymethyl-7,8-dihydropteridine-diphosphate:4-aminobenzoate 2-amino-4-hydroxydihydropteridine-6-methenyltransferase | 2-Amino-4-hydroxy-6-hydroxymethyl-7,8-dihydropteridine diphosphate + 4-aminobenzoate ⇌ diphosphate(3-) + 7,8-dihydropteroate | intracellular | 2.5.1.15 | HPPC18_06130 | -
2-amino-4-hydroxy-6-hydroxymethyl-7,8-dihydropteridine:4-aminobenzoate 2-amino-4-hydroxydihydropteridine-6-methenyltransferase | H2O + 7,8-dihydropteroate ⇌ 4-aminobenzoate + 2-amino-6-(hydroxymethyl)-7,8-dihydropteridin-4-ol | intracellular | 2.5.1.15 | HPPC18_06130 | -
ATP:2-amino-4-hydroxy-6-hydroxymethyl-7,8-dihydropteridine 6'-pyrophosphotransferase | H(+) + 2-Amino-4-hydroxy-6-hydroxymethyl-7,8-dihydropteridine diphosphate + AMP ⇌ ATP + 2-amino-6-(hydroxymethyl)-7,8-dihydropteridin-4-ol | intracellular | 2.7.6.3 | HPPC18_02045 | -
2-amino-4-hydroxy-6-(D-erythro-1,2,3-trihydroxypropyl)-7,8-dihydropteridine glycolaldehyde-lyase | 7,8-dihydroneopterin ⇌ glycolaldehyde + 2-amino-6-(hydroxymethyl)-7,8-dihydropteridin-4-ol | intracellular | 4.1.2.25 | HPPC18_07050 | -
GTP 8,9-lyase (cyclic pyranopterin monophosphate-forming) | H2O + GTP ⇌ diphosphate(3-) + cyclic pyranopterin monophosphate hydrate | intracellular | 4.1.99.18 | HPPC18_03800 or HPPC18_03940 | -
R09395 | cyclic pyranopterin monophosphate hydrate + 2 a sulfur acceptor ⇌ Molybdopterin | intracellular | - | HPPC18_03950 or HPPC18_03955 | -
Tetrahydrofolyl-[Glu](n):L-glutamate gamma-ligase (ADP-forming) | Tetrahydrofolyl-[Glu](n) + ATP + L-glutamate ⇌ Tetrahydrofolyl-[Glu](n) + ADP + phosphate | intracellular | 6.3.2.17 | HPPC18_07755 | -
Tetrahydrofolate:L-glutamate gamma-ligase (ADP-forming) | ATP + (6S)-5,6,7,8-tetrahydrofolate + L-glutamate ⇌ a tetrahydrofolate-glutamate + ADP + phosphate | intracellular | 6.3.2.17 | HPPC18_07755 | -
GTP 8,9-hydrolase | H(+) + H2O + GTP ⇌ Formamidopyrimidine nucleoside triphosphate | intracellular | 3.5.4.16 | HPPC18_04560 | -
formamidopyrimidine nucleoside triphosphate amidohydrolase | H2O + Formamidopyrimidine nucleoside triphosphate ⇌ 2 H(+) + formate + triaminopyrimidine triphosphate | intracellular | 3.5.4.16 | HPPC18_04560 | -
2,5-Diaminopyrimidine nucleoside triphosphate mutase | H(+) + triaminopyrimidine triphosphate ⇌ 2,5-Diamino-6-(5'-triphosphoryl-3',4'-trihydroxy-2'-oxopentyl)- amino-4-oxopyrimidine | intracellular | 3.5.4.16 | HPPC18_04560 | -
2-Amino-4-hydroxy-6-(erythro-1,2,3-trihydroxypropyl) dihydropteridine triphosphate hydrolase | H(+) + H2O + 7,8-dihydroneopterin 3'-triphosphate(4-) ⇌ 2,5-Diamino-6-(5'-triphosphoryl-3',4'-trihydroxy-2'-oxopentyl)- amino-4-oxopyrimidine | intracellular | 3.5.4.16 | HPPC18_04560 | -
7-carboxy-7-carbaguanine:ammonia ligase (ADP-forming) | H(+) + H2O + 7-cyano-7-deazaguanine + ADP + phosphate ⇌ NH4(+) + ATP + 7-carboxy-7-deazaguanine | intracellular | 6.3.4.20 | HPPC18_03080 | -
7-aminomethyl-7-carbaguanine:NADP+ oxidoreductase | 3 H(+) + 7-cyano-7-deazaguanine + 2 NADPH ⇌ 7-ammoniomethyl-7-deazaguanine + 2 NADP(+) | intracellular | 1.7.1.13 | HPPC18_07550 | -
2-amino-4-hydroxy-6-(erythro-1,2,3-trihydroxypropyl) dihydropteridine triphosphate lyase | H(+) + triphosphate(4-) + 6-pyruvoyl-5,6,7,8-tetrahydropterin ⇌ H(+) + 7,8-dihydroneopterin 3'-triphosphate(4-) | intracellular | 4.2.3.12 | HPPC18_04580 | -
7,8-dihydroneopterin 3'-triphosphate acetaldehyde-lyase (6-carboxy-5,6,7,8-tetrahydropterin and triphosphate-forming) | H(+) + H2O + 7,8-dihydroneopterin 3'-triphosphate(4-) ⇌ 2 H(+) + 6-carboxy-5,6,7,8-tetrahydropterin + triphosphate(4-) + acetaldehyde | intracellular | 4.1.2.50 | HPPC18_04580 | -

Genes: HPPC18_07755, HPPC18_06130, HPPC18_02045, HPPC18_07050, HPPC18_04560, HPPC18_04580, HPPC18_03800, HPPC18_03940, HPPC18_03950, HPPC18_03955, HPPC18_03080, HPPC18_07550

Subsystem: Folate biosynthesis